Cardiolipin Biosynthesis CL(20:3(11Z,14Z,17Z)/16:0/16:0/20:3(11Z,14Z,17Z)) (SMP0312432)

Organism: Mus musculus
Category: Metabolite Pathway / Metabolic

Summary:
Cardiolipin (CL) is an important component of the inner mitochondrial membrane where it constitutes about 20% of the total lipid composition. It is essential for the optimal function of numerous enzymes that are involved in mitochondrial energy metabolism (Wikipedia). Cardiolipin biosynthesis occurs mainly in the mitochondria, but there also exists an alternative synthesis route for CDP-diacylglycerol that takes place in the endoplasmic reticulum. This second route may supplement this pathway. All membrane-localized enzymes are coloured dark green in the image. First, dihydroxyacetone phosphate (or glycerone phosphate) from glycolysis is used by the cytosolic enzyme glycerol-3-phosphate dehydrogenase [NAD(+)] to synthesize sn-glycerol 3-phosphate. Second, the mitochondrial outer membrane enzyme glycerol-3-phosphate acyltransferase esterifies an acyl-group to the sn-1 position of sn-glycerol 3-phosphate to form 1-acyl-sn-glycerol 3-phosphate (lysophosphatidic acid or LPA). Third, the enzyme 1-acyl-sn-glycerol-3-phosphate acyltransferase converts LPA into phosphatidic acid (PA or 1,2-diacyl-sn-glycerol 3-phosphate) by esterifying an acyl-group to the sn-2 position of the glycerol backbone. PA is then transferred to the inner mitochondrial membrane to continue cardiolipin synthesis. Fourth, magnesium-dependent phosphatidate cytidylyltransferase catalyzes the conversion of PA into CDP-diacylglycerol. Fifth, CDP-diacylglycerol--glycerol-3-phosphate 3-phosphatidyltransferase synthesizes phosphatidylglycerophosphate (PGP). Sixth, phosphatidylglycerophosphatase and protein-tyrosine phosphatase dephosphorylates PGP to form phosphatidylglycerol (PG). Last, cardiolipin synthase catalyzes the synthesis of cardiolipin by transferring a phosphatidyl group from a second CDP-diacylglycerol to PG. It requires a divalent metal cation cofactor.

Proteins:
Glycerol-3-phosphate dehydrogenase [NAD(+)], cytoplasmic (Gpd1, P13707); Glycerol-3-phosphate dehydrogenase [NAD(+)], cytoplasmic (Gpd1, Q5DTS5); 1-Acyl-sn-glycerol-3-phosphate acyltransferase epsilon (Agpat5, Q9D1E8); 1-acyl-sn-glycerol-3-phosphate acyltransferase epsilon (Agpat5, Q8CGN6); Phosphatidate cytidylyltransferase 2 (Cds2, Q99L43); Phosphatidate cytidylyltransferase 2 (Cds2, Q6NSU1); CDP-diacylglycerol--glycerol-3-phosphate 3-phosphatidyltransferase, mitochondrial (Pgs1, Q8BHF7); CDP-diacylglycerol--glycerol-3-phosphate 3-phosphatidyltransferase, mitochondrial (Pgs1, Q8R4R7); Phosphatidylglycerophosphatase and protein-tyrosine phosphatase 1 (Ptpmt1, Q66GT5); Phosphatidylglycerophosphatase and protein-tyrosine phosphatase 1 (Ptpmt1, Q9D622); Glycerol-3-phosphate acyltransferase; Cardiolipin synthase

Genes in the diagram:
Gpam, Crls1

Metabolites:
Coenzyme A; Cytidine monophosphate; Cytidine triphosphate; Dihydroxyacetone phosphate; Eicosatrienoyl-CoA; Glycerol 3-phosphate; Hydrogen Ion; NAD; NADH; PG(16:0/16:0); Phosphate; Pyrophosphate; Water

Reactions among these elements:
1. Dihydroxyacetone phosphate + NADH => Glycerol 3-phosphate + NAD; catalyst: Glycerol-3-phosphate dehydrogenase [NAD(+)], cytoplasmic (Gpd1)

References:
PMID 3027100, PMID 3755721, PMID 3015943, PMID 1721057, PMID 16682971, PMID 16141072